One subsystem of EMBL GEMs Leuconostoc carnosum JB16, a genome-scale metabolic model of Leuconostoc carnosum JB16: 14 reactions and 14 genes.
The model file names no subsystems; reactions are grouped by the subsystem or pathway that their identifiers have in BiGG, VMH, KEGG or MetaCyc, so a group may be only a fragment of its pathway.

reaction | equation | compartment | EC | gene rule | PMID
Acetylornithine deacetylase | N2-Acetyl-L-ornithine + H2O -> Acetate + L Ornithine | cytosol | 3.5.1.14, 3.5.1.16 | WP_014974349.1 | -
N6 acetyl LL 2 6 diaminoheptanedioate amidohydrolase | H2O + N6 Acetyl LL 2 6 diaminopimelate <-> LL-2,6-Diaminoheptanedioate + Acetate | cytosol | - | WP_014974102.1 | -
Ornithine transacetylase | N2-Acetyl-L-ornithine + L-Glutamate <-> N-Acetyl-L-glutamate + L Ornithine | cytosol | 2.3.1.35 | WP_014974986.1 | -
Tetrahydrodipicolinate acetyltransferase | Acetyl-CoA + H2O + 2,3,4,5-Tetrahydrodipicolinate -> CoA + N Acetyl L 2 amino 6 oxopimelate | cytosol | 2.3.1.-, 2.3.1.89 | WP_014974101.1 | -
Acetyl L L diaminopimelate aminotransferase | L-Glutamate + N Acetyl L 2 amino 6 oxopimelate -> 2-Oxoglutarate + N6 Acetyl LL 2 6 diaminopimelate | cytosol | - | WP_014974474.1 | -
Imidazole glycerol 3 phosphate synthase | L-Glutamine + 5-[(5-phospho-1-deoxyribulos-1-ylamino)methylideneamino]-1-(5-phosphoribosyl)imidazole-4-carboxamide -> 5-Amino-1-(5-Phospho-D-ribosyl)imidazole-4-carboxamide + D-erythro-1-(Imidazol-4-yl)glycerol 3-phosphate + L-Glutamate + 2 H+ | cytosol | 2.4.2.-, 4.1.3.-, 4.3.2. | hisF | -
Imidazoleglycerol phosphate dehydratase | D-erythro-1-(Imidazol-4-yl)glycerol 3-phosphate + H+ -> H2O + 3-(Imidazol-4-yl)-2-oxopropyl phosphate | cytosol | 4.2.1.19 | hisB | -
Histidinol phosphate transaminase | L-Glutamate + 3-(Imidazol-4-yl)-2-oxopropyl phosphate -> 2-Oxoglutarate + H+ + L-Histidinol phosphate | cytosol | 2.6.1.9 | hisH or hisC | -
Phosphoribosyl AMP cyclohydrolase | H+ + H2O + 1-(5-Phosphoribosyl)-AMP -> 1-(5-Phosphoribosyl)-5-[(5-phosphoribosylamino)methylideneamino]imidazole-4-carboxamide | cytosol | 3.5.4.19 | WP_041773141.1 | -
O succinylhomoserine lyase  methanethiol | O-Succinyl-L-homoserine + Methanethiol -> H+ + L-Methionine + Succinate | cytosol | 4.2.99.9 | Q5R05_RS01545 | -
L methionine S oxide reductase  H2O2 | Hydrogen peroxide + L-Methionine -> H2O + L Methionine S oxide | cytosol | - | msrA | -
L methionine S oxide reductase  trdrd | Reduced thioredoxin + L Methionine S oxide -> H2O + L-Methionine + Oxidized thioredoxin | cytosol | 1.8.4.13, 1.8.4.14 | msrA | -
Tryptophanase  L cysteine | L-Cysteine + H2O -> H+ + Hydrogen sulfide + Ammonium + Pyruvate | cytosol | 4.4.1.1, 4.4.1.28, 4.4.1.8 | WP_014974384.1 | -
2 keto 4 methylthiobutyrate transamination | L-Aspartate + 2-keto-4-methylthiobutyrate -> L-Methionine + Oxaloacetate | cytosol | - | WP_014973564.1 | -

Genes: WP_014974349.1, WP_014974102.1, WP_014974101.1, WP_014974474.1, hisH, hisC, hisF, hisB, msrA, WP_014974986.1, WP_041773141.1, Q5R05_RS01545, WP_014974384.1, WP_014973564.1

Subsystem: Amino acids and related molecules